One subsystem of Model Exported from COBRA Toolbox (hongzhonglu/yeast_GEM_multi_omics_analysis), a genome-scale metabolic model of Saccharomyces cerevisiae S288C: 68 reactions and 43 genes.

- 3',5'-cyclic AMP + H2O → AMP + H+ in the cytoplasm. 3',5'-cyclic-nucleotide phosphodiesterase, encoded by PDE1 or PDE2.
- AMP + ATP → 2 ADP in the cytoplasm. adenylate kinase, encoded by FAP7 or ADK1.
- ADP + GTP + H+ → P1-(5'-adenosyl),P4-(5'-guanosyl) tetraphosphate + phosphate in the cytoplasm. ATP adenylyltransferase, encoded by APA1.
- GDP + GTP + H+ → P(1),P(4)-bis(5'-guanosyl) tetraphosphate + phosphate in the cytoplasm. ATP adenylyltransferase, encoded by APA1.
- ATP + GDP → ADP + GTP in the cytoplasm. nucleoside diphosphate kinase, encoded by YNK1.
- GTP + H2O → GDP + H+ + phosphate in the cytoplasm. nucleoside triphosphatase, encoded by FUN12 or DNM1 or YND1.
- H2O + L-glutamine + PRPP → 5-phosphoribosylamine + diphosphate + L-glutamate in the cytoplasm. phosphoribosylpyrophosphate amidotransferase, encoded by ADE4.
- 5-phosphoribosylamine + ATP + L-glycine → 5-phospho-ribosyl-glycineamide + ADP + H+ + phosphate in the cytoplasm. phosphoribosylglycinamidine synthetase, encoded by ADE57.
- 10-formyl-THF + 5-phospho-ribosyl-glycineamide → 5'-phosphoribosyl-N-formylglycineamide + H+ + THF in the cytoplasm. glycinamide ribotide transformylase, encoded by ADE8.
- 5'-phosphoribosyl-N-formylglycineamide + ATP + H2O + L-glutamine → 5'-phosphoribosyl-N-formylglycineamidine + ADP + H+ + L-glutamate + phosphate in the cytoplasm. 5'-phosphoribosylformyl glycinamidine synthetase, encoded by ADE6.
- 5'-phosphoribosyl-N-formylglycineamidine + ATP → 5'-phosphoribosyl-5-aminoimidazole + ADP + H+ + phosphate in the cytoplasm. phopshoribosylaminoimidazole synthetase, encoded by ADE57. MetaNetX ID curated (PR #220) | alternative MetaNetX ID MNXR108734 (PR #220) | model.S(601,678) curated (PR #222)
- 5'-phosphoribosyl-5-aminoimidazole + CO2 → H+ + phosphoribosyl-carboxy-aminoimidazole in the cytoplasm. phosphoribosylaminoimidazole-carboxylase, encoded by ADE2. alternative MetaNetX ID MNXR136160 (PR #220) | KEGG ID curated (PR #220) | alternative KEGG ID "R07404, R7405" (PR #220) | model.S(288,700) curated (PR #222) | model.S(324,700) curated (PR #222) | model.S(610,700) curated (PR #222) | model.S(1035,700) curated (PR #222)
- ATP + L-aspartate + phosphoribosyl-carboxy-aminoimidazole → 5'-phosphoribosyl-4-(N-succinocarboxamide)-5-aminoimidazole + ADP + 2 H+ + phosphate in the cytoplasm. phosphoribosyl amino imidazolesuccinocarbozamide synthetase, encoded by ADE1. model.S(601,697) curated (PR #222)
- 5'-phosphoribosyl-4-(N-succinocarboxamide)-5-aminoimidazole → AICAR + fumarate in the cytoplasm. adenylosuccinate lyase (AICAR), encoded by ADE13.
- 10-formyl-THF + AICAR ⇌ phosphoribosyl-formamido-carboxamide + THF in the cytoplasm. phosphoribosylaminoimidazolecarboxamide formyltransferase, encoded by ADE16 or ADE17.
- phosphoribosyl-formamido-carboxamide ⇌ H2O + IMP in the cytoplasm. inosine monophosphate cyclohydrolase, encoded by ADE16 or ADE17.
- H2O + IMP → inosine + phosphate in the cytoplasm. 5'-nucleotidase (IMP), encoded by ISN1.
- inosine + phosphate ⇌ alpha-D-ribose 1-phosphate(2-) + hypoxanthine in the cytoplasm. inosine phosphorylase, encoded by PNP1.
- guanosine + phosphate ⇌ alpha-D-ribose 1-phosphate(2-) + guanine in the cytoplasm. guanosine phosphorylase, encoded by PNP1.
- adenosine + phosphate ⇌ adenine + alpha-D-ribose 1-phosphate(2-) in the cytoplasm. adenosine phosphorylase, encoded by PNP1. New rxns from databases curation (PR #304)
- adenine + H+ + H2O → ammonium + hypoxanthine in the cytoplasm. adenine deaminase, encoded by AAH1.
- hypoxanthine + PRPP → diphosphate + IMP in the cytoplasm. hypoxanthine phosphoribosyltransferase (Hypoxanthine), encoded by HPT1.
- GTP + IMP + L-aspartate → adenylo-succinate + GDP + 2 H+ + phosphate in the cytoplasm. adenylosuccinate synthase, encoded by ADE12.
- adenylo-succinate ⇌ AMP + fumarate in the cytoplasm. adenylosuccinate lyase, encoded by ADE13.
- H2O + IMP + NAD → H+ + NADH + xanthosine-5-phosphate in the cytoplasm. IMP dehydrogenase, encoded by IMD2 or IMD3 or IMD4.
- ATP + H2O + L-glutamine + xanthosine-5-phosphate → AMP + diphosphate + GMP + 2 H+ + L-glutamate in the cytoplasm. GMP synthase, encoded by GUA1.
- ATP + GMP → ADP + GDP in the cytoplasm. guanylate kinase, encoded by GUK1.
- dATP + GMP ⇌ dADP + GDP in the cytoplasm. guanylate kinase (GMP:dATP), encoded by GUK1.
- ATP + dADP → ADP + dATP in the cytoplasm. nucleoside diphosphate kinase, encoded by YNK1.
- dATP + H+ + H2O → ammonium + dITP in the cytoplasm. dATP deamination, no gene assigned.
- ATP + dIDP ⇌ ADP + dITP in the cytoplasm. nucleoside diphosphate kinase, encoded by YNK1.
- dATP + H2O → dADP + H+ + phosphate in the cytoplasm. Endopolyphosphatase (EC 3.6.1.10) (Deoxyadenosine triphosphate phosphohydrolase) (dATP phosphohydrolase) (EC 3.6.1.-) (Exopolyphosphatase) (EC 3.6.1.11) (Phosphate metabolism protein 5), encoded by PPN1. added after new annotation (PR #142)
- dADP + H+ + H2O → ammonium + dIDP in the cytoplasm. dADP deamination, no gene assigned.
- ATP + dAMP ⇌ ADP + dADP in the cytoplasm. deoxyadenylate kinase, encoded by FAP7.
- H2O + xanthosine-5-phosphate → phosphate + xanthosine in the cytoplasm. 5'-nucleotidase (XMP), no gene assigned.
- adenine + PRPP → AMP + diphosphate in the cytoplasm. adenine phosphoribosyltransferase, encoded by APT2 or APT1.
- guanine + PRPP → diphosphate + GMP in the cytoplasm. guanine phosphoribosyltransferase, encoded by HPT1.
- 2'-deoxyguanosine + phosphate ⇌ guanine + 2-deoxy-D-ribose 1-phosphate in the cytoplasm. deoxyguanosine phosphorylase, encoded by PNP1. New rxns from databases curation (PR #304)
- ATP + inosine → ADP + H+ + IMP in the cytoplasm. insosine kinase, no gene assigned.
- guanosine + phosphate ⇌ alpha-D-ribose 1-phosphate(2-) + guanine in the cytoplasm. guanosine phosphorylase, encoded by PNP1.
- ATP + H+ + TRX1 → dATP + H2O + TRX1 disulphide in the cytoplasm. ribonucleoside-triphosphate reductase (ATP), encoded by TRX2. alternative MetaNetX ID MNXR137376 (PR #220) | model.S(601,741) curated (PR #222)
- GTP + H+ + TRX1 → dGTP + H2O + TRX1 disulphide in the cytoplasm. ribonucleoside-triphosphate reductase (GTP), encoded by TRX2. alternative MetaNetX ID MNXR137377 (PR #220) | model.S(601,743) curated (PR #222)
- dGTP + H2O → dGDP + H+ + phosphate in the cytoplasm. nucleoside-triphosphatase (dGTP), no gene assigned.
- ATP + dGMP ⇌ ADP + dGDP in the cytoplasm. deoxyguanylate kinase (dGMP:ATP), encoded by GUK1.
- ATP + dGDP → ADP + dGTP in the cytoplasm. nucleoside diphosphate kinase, encoded by YNK1.
- dGDP + H2O → dGMP + H+ + phosphate in the cytoplasm. nucleoside-diphosphatase (dGDP), no gene assigned.
- dGMP + H2O → 2'-deoxyguanosine + phosphate in the cytoplasm. 5'-nucleotidase (dGMP), encoded by YGK1 or YBR242W.
- ADP + H+ + TRX1 → dADP + H2O + TRX1 disulphide in the cytoplasm. ribonucleotide reductase, encoded by RNR1 or RNR4 or RNR3 or RNR2. alternative MetaNetX ID MNXR137337 (PR #220) | model.S(601,745) curated (PR #222)
- ADP + H+ + TRX1 → dADP + H2O + TRX1 disulphide in the cytoplasm. ribonucleotide reductase, encoded by RNR1 or RNR4 or RNR3 or RNR2. alternative MetaNetX ID MNXR137337 (PR #220) | model.S(607,746) curated (PR #222)
- GDP + H+ + TRX1 → dGDP + H2O + TRX1 disulphide in the cytoplasm. ribonucleotide reductase, encoded by RNR1 or RNR4 or RNR3 or RNR2. alternative MetaNetX ID MNXR137338 (PR #220) | model.S(601,749) curated (PR #222)
- GDP + H+ + TRX1 → dGDP + H2O + TRX1 disulphide in the cytoplasm. ribonucleotide reductase, encoded by RNR1 or RNR4 or RNR3 or RNR2. alternative MetaNetX ID MNXR137338 (PR #220) | model.S(607,750) curated (PR #222)
- AMP + H2O → adenosine + phosphate in the cytoplasm. 5'-nucleotidase (AMP), no gene assigned.
- adenosine + H+ + H2O → ammonium + inosine in the cytoplasm. adenosine deaminase, encoded by AAH1.
- adenosine + ATP → ADP + AMP + H+ in the cytoplasm. adenosine kinase, encoded by ADO1.
- dAMP + H2O → 2'-deoxyadenosine + phosphate in the cytoplasm. 5'-nucleotidase (dAMP), encoded by YGK1 or YBR242W.
- 2'-deoxyadenosine + H+ + H2O → 2'-deoxyinosine + ammonium in the cytoplasm. deoxyadenosine deaminase, encoded by AAH1.
- ATP + H+ + H2O → ammonium + ITP in the cytoplasm. ATP deamination, no gene assigned.
- ADP + H+ + H2O → ammonium + IDP in the cytoplasm. ADP deamination, no gene assigned.
- ATP + IDP → ADP + ITP in the cytoplasm. nucleoside diphosphate kinase, encoded by YNK1.
- H2O + ADP-D-ribose 1''-phosphate ⇌ phosphate + ADP-ribose in the cytoplasm. ADP-ribose 1''-phosphate phosphatase (EC 3.1.3.84) (EC 3.2.2.-) ([Protein ADP-ribosylglutamate] hydrolase), encoded by POA1 or PDL32. added after new annotation (PR #142)
- H2O + ADP-ribose ⇌ AMP + 2 H+ + D-ribofuranose 5-phosphate in the cytoplasm. ADP-ribose pyrophosphatase (EC 3.6.1.13) (ADP-ribose diphosphatase) (ADP-ribose phosphohydrolase) (Adenosine diphosphoribose pyrophosphatase) (ADPR-PPase), encoded by YSA1. added after new annotation (PR #142)
- H2O + polyphosphate ⇌ H+ + 2 phosphate in the cytoplasm. Polyphosphate phosphohydrolase, encoded by PPX1 or PPN1. added after new annotation (PR #142)
- H2O + guanosine 2'-monophosphate → guanosine + phosphate in the cytoplasm. alkaline phosphatase, no gene assigned.
- ATP + guanosine → ADP + GMP + H+ in the cytoplasm. guanosine kinase, no gene assigned.
- H2O + 3'-GMP → guanosine + phosphate in the cytoplasm. Guanosine 3'-phosphate phosphohydrolase, no gene assigned.
- H2O + 3'-AMP → adenosine + phosphate in the cytoplasm. adenosine 3'-phosphate phosphohydrolase, no gene assigned.
- H2O + triphosphate → diphosphate + phosphate in the cytoplasm. Triphosphate phosphohydrolase, encoded by PPX1 or PPN1.
- adenosine 2'-phosphate + H2O → adenosine + phosphate in the cytoplasm. alkaline phosphatase, no gene assigned.

Genes: PDE1, PDE2, ISN1, ADE6, AAH1, APT2, APT1, ADO1, FAP7, ADK1, ADE13, ADE12, APA1, GUK1, ADE8, GUA1, HPT1, IMD2, IMD3, IMD4, ADE16, ADE17, YNK1, FUN12, DNM1, YND1, ADE57, ADE1, ADE2, ADE4, PNP1, TRX2, RNR1, RNR4, RNR3, RNR2, YGK1, YBR242W, POA1, PDL32, YSA1, PPX1, PPN1

Subsystem: Purine metabolism